One subsystem of 698954.3 (emmamglass/Gardnerella_Pangenome), a genome-scale metabolic model of Gardnerella vaginalis 6420B: 3 reactions and 3 genes.
The model file names no subsystems; reactions are grouped by the subsystem or pathway that their identifiers have in BiGG, VMH, KEGG or MetaCyc, so a group may be only a fragment of its pathway.
The model names genes by KEGG entries, such as cthm:CFE_0172. These are probably homologs, not this organism's own genes.

1. carbon-monoxide,water:ferredoxin oxidoreductase, EC 1.2.7.4
   Reducedferredoxin + CO2 + 3 H+ <-> CO + Oxidizedferredoxin + H2O  (cytosol)
   Genes: cthm:CFE_0172

2. Fructose-Bisphosphate Aldolase, Putative, EC 4.1.2.13
   Glycerone-phosphate + Glyceraldehyde3-phosphate <-> D-fructose-1,6-bisphosphate  (cytosol)
   Genes: gva:HMPREF0424_0114

3. 5,10-methylenetetrahydromethanopterin:glycine hydroxymethyltransferase, EC 2.1.2.-, 2.1.2.1
   H4MPT + L-Serine <-> 5,10-Methylenetetrahydromethanopterin + H2O + Glycine  (cytosol)
   Genes: emt:CPZ25_004365

Genes: cthm:CFE_0172, gva:HMPREF0424_0114, emt:CPZ25_004365

Subsystem: Methane metabolism